One subsystem of blankName (saracardoso/Metabolic_Models), a genome-scale metabolic model of Homo sapiens: 33 reactions and 47 genes.

1. MAR01568, EC 1.2.1.4, 1.2.1.5
   acetaldehyde + H2O + NAD+ → acetate + 2 H+ + NADH  (cytosol)
   Genes: ALDH3B1 or ALDH3A1 or ALDH3B2 or ALDH1A3
   Evidence: PMID 11790142, 2060039, 2549038, 4387261, 8155713, 8328987 Closed in the default model.

2. MAR04087, EC 1.1.1.38, 1.1.1.39
   malate + NAD+ → CO2 + NADH + pyruvate  (mitochondria)
   Genes: ME2 or ME3
   Evidence: PMID 15989682, 16171388, 4407365, 4778267, 7757881, 8106447 Closed in the default model.

3. MAR04143, EC 6.4.1.1
   ATP + HCO3- + pyruvate → ADP + H+ + OAA + Pi  (mitochondria)
   Genes: PC
   Evidence: PMID 12437512, 7918683 Closed in the default model.

4. MAR04103, EC 4.1.1.32
   GTP + OAA → CO2 + GDP + PEP  (mitochondria)
   Genes: PCK2
   Evidence: PMID 11851336, 14505680, 728402, 8325643, 8645161

5. MAR04280, EC 1.1.1.27
   H+ + NADH + pyruvate ⇌ L-lactate + NAD+  (mitochondria)
   Genes: LDHB or LDHA or UEVLD or LDHC or LDHAL6A or LDHAL6B
   Evidence: PMID 12042361, 17045662, 7449128, 9927705, 18253497

6. MAR04089, EC 1.1.1.38, 1.1.1.40
   malate + NADP+ → CO2 + NADPH + pyruvate  (cytosol)
   Genes: RWDD2A or ME1
   Evidence: PMID 15989682, 16171388, 1935931, 4407365, 4778267, 7757881, 8106447 Closed in the default model.

7. MAR08512, EC 1.1.2.4
   D-lactate + NAD+ ⇌ H+ + NADH + pyruvate  (cytosol)
   Genes: LDHD

8. MAR04091, EC 1.1.1.38, 1.1.1.40
   malate + NADP+ → CO2 + NADPH + pyruvate  (mitochondria)
   Genes: ME2 or ME3
   Evidence: PMID 15989682, 16171388, 1935931, 4407365, 4778267, 7757881, 8106447 Closed in the default model.

9. MAR04093, EC 3.1.2.1
   acetyl-CoA + H2O → acetate + CoA + H+  (cytosol)
   Genes: ACOT12
   Evidence: PMID 11322891, 12545200, 16951743, 34392, 6151837, 7696329 Closed in the default model.

10. MAR04095, EC 3.1.2.1
   acetyl-CoA + H2O → acetate + CoA + H+  (mitochondria)
   Genes: ACOT12
   Evidence: PMID 11322891, 12545200, 16951743, 34392, 6151837, 7696329 Closed in the default model.

11. MAR04101, EC 4.1.1.32
   GTP + OAA → CO2 + GDP + PEP  (cytosol)
   Genes: PCK1
   Evidence: PMID 11851336, 14505680, 728402, 8325643, 8645161

12. MAR04193, EC 2.7.1.40
   CDP + H+ + PEP → CTP + pyruvate  (cytosol)
   Genes: PKM or PKLR
   Evidence: PMID 1009117, 7154942

13. MAR08498
   acetone + H+ + NADPH + O2 → H2O + hydroxyacetone + NADP+  (cytosol)
   Genes: CYP2E1 Closed in the default model.

14. MAR08499
   H+ + hydroxyacetone + NADPH + O2 → 2 H2O + methylglyoxal + NADP+  (cytosol)
   Genes: CYP2E1 Closed in the default model.

15. MAR03853, EC 4.4.1.5
   GSH + methylglyoxal → (R)-S-lactoylglutathione  (cytosol)
   Genes: GLO1 or GLOD4

16. MAR03857, EC 3.1.2.6
   (R)-S-lactoylglutathione + H2O → D-lactate + GSH + H+  (cytosol)
   Genes: HAGH or HAGHL

17. MAR03859, EC 1.1.2.4
   D-lactate [cytosol] + 2 ferricytochrome C [mitochondria] → 2 ferrocytochrome C [mitochondria] + 2 H+ [cytosol] + pyruvate [cytosol]
   Genes: LDHD or CYB5D1 Closed in the default model.

18. MAR08502, EC 1.1.1.1
   (R)-S-lactoylglutathione + H+ + NADH ⇌ D-lactaldehyde + GSH + NAD+  (cytosol)
   Genes: ADHFE1 or ADH6 or ADH1A or ADH7 or ADH1B or ADH5 or ADH4 or ADH1C

19. MAR08504, EC 1.2.1.3
   D-lactaldehyde + H2O + NAD+ → D-lactate + 2 H+ + NADH  (cytosol)
   Genes: ALDH3A2 or ALDH2 or ALDH1B1 or ALDH9A1 or ALDH7A1 Closed in the default model.

20. MAR08509, EC 1.1.1.21, 1.1.1.2
   D-lactaldehyde + H+ + NADPH → NADP+ + propane-1,2-diol  (cytosol)
   Genes: AKR7A2 or AKR1B1 or AKR1A1

21. MAR08507
   NAD+ + propane-1,2-diol → D-lactaldehyde + H+ + NADH  (cytosol)
   Genes: ADHFE1 or ADH6 or PTGR3 or ADH1A or ADH7 or ADH1B or ADH5 or ADH4 or ADH1C Closed in the default model.

22. MAR08508
   NAD+ + propane-1,2-diol → H+ + lactaldehyde + NADH  (cytosol)
   Genes: ADHFE1 or ADH6 or PTGR3 or ADH1A or ADH7 or ADH1B or ADH5 or ADH4 or ADH1C Closed in the default model.

23. MAR03855, EC 1.1.1.21
   H+ + lactaldehyde + NADPH → NADP+ + propane-1,2-diol  (cytosol)
   Genes: AKR1B1 or AKR1B10 Closed in the default model.

24. MAR08503, EC 1.2.1.4, 1.2.1.5
   H2O + lactaldehyde + NAD+ → 2 H+ + L-lactate + NADH  (cytosol)
   Genes: ALDH3B1 or ALDH3A2 or ALDH3A1 or ALDH3B2 or ALDH9A1 or ALDH7A1 or ALDH1A3 Closed in the default model.

25. MAR08514, EC 1.1.2.4
   2 ferricytochrome C [mitochondria] + L-lactate [cytosol] → 2 ferrocytochrome C [mitochondria] + 2 H+ [cytosol] + pyruvate [cytosol]
   Genes: LDHD or CYB5D1 Closed in the default model.

26. MAR03854, EC 1.1.1.21
   H+ + methylglyoxal + NADH → lactaldehyde + NAD+  (cytosol)
   Genes: AKR1B1 or AKR1B10 Closed in the default model.

27. MAR08497, EC 1.1.1.21, 1.1.1.2
   H+ + methylglyoxal + NADPH → hydroxyacetone + NADP+  (cytosol)
   Genes: AKR7A2 or AKR1B1 or AKR1A1

28. MAR08500, EC 1.1.1.21, 1.1.1.2
   H+ + hydroxyacetone + NADPH → NADP+ + propane-1,2-diol  (cytosol)
   Genes: AKR7A2 or AKR1B1 or AKR1A1

29. MAR08501, EC 1.1.1.79, 1.1.1.81
   H+ + methylglyoxal + NADPH → D-lactaldehyde + NADP+  (cytosol)
   Genes: GRHPR

30. MAR08506, EC 1.2.1.3
   H2O + lactaldehyde + NAD+ → 2 H+ + L-lactate + NADH  (mitochondria)
   Genes: ALDH3A2 or ALDH2 or ALDH1B1 or ALDH9A1 or ALDH7A1 Closed in the default model.

31. MAR08511, EC 3.1.2.6
   (R)-S-lactoylglutathione + H2O → D-lactate + GSH + H+  (mitochondria)
   Genes: HAGH or HAGHL

32. MAR08516
   DHAP → methylglyoxal + Pi  (cytosol)
   Genes: AUH

33. MAR08517, EC 4.2.3.3
   GAP → methylglyoxal + Pi  (cytosol) Closed in the default model.

Subsystem: Pyruvate metabolism